Cardiolipin Biosynthesis CL(20:4(5Z,8Z,11Z,14Z)/20:4(5Z,8Z,11Z,14Z)/16:1(9Z)/16:0) (SMP0336211)

Organism: Mus musculus
Category: Metabolite Pathway / Metabolic

Description:
Cardiolipin (CL) is an important component of the inner mitochondrial membrane where it constitutes about 20% of the total lipid composition. It is essential for the optimal function of numerous enzymes that are involved in mitochondrial energy metabolism (Wikipedia). Cardiolipin biosynthesis occurs mainly in the mitochondria, but there also exists an alternative synthesis route for CDP-diacylglycerol that takes place in the endoplasmic reticulum. This second route may supplement this pathway. All membrane-localized enzymes are coloured dark green in the image. First, dihydroxyacetone phosphate (or glycerone phosphate) from glycolysis is used by the cytosolic enzyme glycerol-3-phosphate dehydrogenase [NAD(+)] to synthesize sn-glycerol 3-phosphate. Second, the mitochondrial outer membrane enzyme glycerol-3-phosphate acyltransferase esterifies an acyl-group to the sn-1 position of sn-glycerol 3-phosphate to form 1-acyl-sn-glycerol 3-phosphate (lysophosphatidic acid or LPA). Third, the enzyme 1-acyl-sn-glycerol-3-phosphate acyltransferase converts LPA into phosphatidic acid (PA or 1,2-diacyl-sn-glycerol 3-phosphate) by esterifying an acyl-group to the sn-2 position of the glycerol backbone. PA is then transferred to the inner mitochondrial membrane to continue cardiolipin synthesis. Fourth, magnesium-dependent phosphatidate cytidylyltransferase catalyzes the conversion of PA into CDP-diacylglycerol. Fifth, CDP-diacylglycerol--glycerol-3-phosphate 3-phosphatidyltransferase synthesizes phosphatidylglycerophosphate (PGP). Sixth, phosphatidylglycerophosphatase and protein-tyrosine phosphatase dephosphorylates PGP to form phosphatidylglycerol (PG). Last, cardiolipin synthase catalyzes the synthesis of cardiolipin by transferring a phosphatidyl group from a second CDP-diacylglycerol to PG. It requires a divalent metal cation cofactor.

References:
PMID 3027100, PMID 3755721, PMID 3015943, PMID 1721057, PMID 16682971, PMID 16141072